4-amino-2-methyl-5-diphosphomethylpyrimidine biosynthesis in an organism or community that the file does not name
Subsystem of bin1 (pavan-kumar-s/community_modelling), a genome-scale metabolic model of an organism or community that the file does not name. It holds 3 reactions and 2 genes.

1. 4-amino-2-methyl-5-phosphomethylpyrimidine synthetase (rxn08131_c0), EC 4.1.99.17
   H2O + NAD + AIR → 4 H+ + NADH + 2 Formate + 4-Amino-5-phosphomethyl-2-methylpyrimidine  (cytosol)
   Genes: NODE_48_11911_13803

2. ATP:4-amino-2-methyl-5-phosphomethylpyrimidine phosphotransferase (rxn03108_c0), EC 2.7.4.7
   H+ + ATP + 4-Amino-5-phosphomethyl-2-methylpyrimidine ⇌ ADP + 4-Amino-2-methyl-5-diphosphomethylpyrimidine  (cytosol)
   Genes: NODE_1_241143_241940

3. thiC (gene name) (rxn20643_c0), EC 4.1.99.17
   S-Adenosyl-L-methionine + AIR → 2 H+ + Formate + L-Methionine + CO + 4-Amino-5-phosphomethyl-2-methylpyrimidine + 5'-Deoxyadenosine  (cytosol)
   Genes: NODE_48_11911_13803